PstKB (ampinzonv/PstKB): superpathway of branched chain amino acid biosynthesis
Organism: an organism or community that the file does not name
4 reactions.
The model file names no subsystems; reactions are grouped by the subsystem or pathway that their identifiers have in BiGG, VMH, KEGG or MetaCyc, so a group may be only a fragment of its pathway.

1. acetohydroxy acid reductoisomerase_d0, EC 1.1.1.86
   NADP + 2,3-dihydroxy-isovalerate ⇌ H+ + NADPH + (2S)-2-hydroxy-2-methyl-3-oxobutanoate  (d0)

2. 2,3-dihydroxy-3-methylvalerate dehydrogenase (isomerizing), EC 1.1.1.86
   NADP + 2,3-Dihydroxy-3-methylvalerate ⇌ H+ + NADPH + 2-Aceto-2-hydroxybutanoate  (d0)

3. alpha,beta-dihydroxyisovalerate dehydratase, EC 4.2.1.9
   2,3-dihydroxy-isovalerate → H2O + 3-Methyl-2-oxobutanoate  (cytosol)

4. alpha,beta-dihydroxyisovalerate dehydratase_d0, EC 4.2.1.9
   2,3-dihydroxy-isovalerate → H2O + 3-Methyl-2-oxobutanoate  (d0)